KBase model GCF_000009085.1: Glycolysis / Gluconeogenesis
Organism: Campylobacter jejuni subsp. jejuni NCTC 11168 = ATCC 700819
14 reactions and 14 genes.
The model file names no subsystems; reactions are grouped by the subsystem or pathway that their identifiers have in BiGG, VMH, KEGG or MetaCyc, so a group may be only a fragment of its pathway.

reaction | equation | compartment | EC | gene rule | PMID
rxn00247_c0: ATP:oxaloacetate carboxy-lyase (transphosphorylating;phosphoenolpyruvate-forming) | ATP + Oxaloacetate ⇌ ADP + CO2 + Phosphoenolpyruvate | cytosol | 4.1.1.49 | pckA [Cj0932c] | -
rxn00148_c0: ATP:pyruvate 2-O-phosphotransferase | ATP + Pyruvate ⇌ ADP + Phosphoenolpyruvate + H+ | cytosol | 2.7.1.40 | pyk [Cj0392c] | -
rxn00459_c0: 2-phospho-D-glycerate hydro-lyase (phosphoenolpyruvate-forming) | 2-Phospho-D-glycerate ⇌ H2O + Phosphoenolpyruvate | cytosol | 4.2.1.11 | eno [Cj1672c] | -
rxn00781_c0: D-Glyceraldehyde-3-phosphate:NAD+ oxidoreductase(phosphorylating) | NAD + Phosphate + Glyceraldehyde3-phosphate ⇌ NADH + H+ + 1,3-Bisphospho-D-glycerate | cytosol | 1.2.1.12, 1.2.1.59 | gapA [Cj1403c] | -
rxn01100_c0: ATP:3-phospho-D-glycerate 1-phosphotransferase | ATP + 3-Phosphoglycerate ⇌ ADP + 1,3-Bisphospho-D-glycerate | cytosol | 2.7.2.3 | pgk [Cj1402c] | -
rxn00499_c0: (S)-Lactate:NAD+ oxidoreductase | NAD + L-Lactate ⇌ NADH + Pyruvate + H+ | cytosol | 1.1.1.27 | ldh [Cj1167] | -
rxn00011_c0: pyruvate:thiamin diphosphate acetaldehydetransferase (decarboxylating) | Pyruvate + TPP + H+ → CO2 + 2-Hydroxyethyl-ThPP | cytosol | 1.2.4.1, 2.2.1.6, 4.1.1.1 | ilvH [Cj0575] and ilvI [Cj0574] | -
rxn00747_c0: D-glyceraldehyde-3-phosphate aldose-ketose-isomerase | Glyceraldehyde3-phosphate ⇌ Glycerone-phosphate | cytosol | 5.3.1.1 | tpiA [Cj1401c] | -
rxn01106_c0: 2-Phospho-D-glycerate 2,3-phosphomutase | 2-Phospho-D-glycerate ⇌ 3-Phosphoglycerate | cytosol | 5.4.2.1, 5.4.2.11, 5.4.2.12 | pgm [Cj0434] | -
rxn00543_c0: Ethanol:NAD+ oxidoreductase | NAD + Ethanol ⇌ NADH + H+ + Acetaldehyde | cytosol | 1.1.1.1, 1.1.1.71 | Cj1548c | -
rxn00175_c0: Acetate:CoA ligase (AMP-forming) | ATP + CoA + Acetate ⇌ PPi + AMP + Acetyl-CoA + H+ | cytosol | 6.2.1.1 | acs [Cj1537c] | -
rxn00704_c0: alpha-D-Glucose 1-phosphate 1,6-phosphomutase | Glucose-1-phosphate ⇌ D-glucose-6-phosphate | cytosol | 5.4.2.2, 5.4.2.5 | Cj1407c | -
rxn01977_c0: alpha-D-Glucose 6-phosphate ketol-isomerase | D-glucose-6-phosphate ⇌ beta-D-Glucose 6-phosphate | cytosol | 5.1.3.15, 5.3.1.9 | pgi [Cj1535c] | -
rxn02380_c0: beta-D-Glucose 6-phosphate ketol-isomerase | beta-D-Glucose 6-phosphate ⇌ D-fructose-6-phosphate | cytosol | 5.3.1.9 | pgi [Cj1535c] | -

Genes: pckA, pyk, gapA, pgi, ldh, tpiA, pgk, pgm, Cj1548c, ilvH, ilvI, eno, acs, Cj1407c